Transport, Inner Membrane in Escherichia coli str. K-12 substr. MG1655 (part 2 of 2)
Subsystem of results_no_weight_file (opencobra/cobratoolbox), a genome-scale metabolic model of Escherichia coli str. K-12 substr. MG1655. It holds 296 reactions and 219 genes.
The model file names no subsystems; reactions are grouped by the subsystem or pathway that their identifiers have in BiGG, VMH, KEGG or MetaCyc, so a group may be only a fragment of its pathway.

160. KDO(2)-lipid IV A transport via ABC system (periplasm) (K2L4Aabcpp)
   ATP C10H12N5O13P3 [cytosol] + H2O [cytosol] + KDO(2)-lipid IV(A) [cytosol] => ADP C10H12N5O10P2 [cytosol] + H+ [cytosol] + KDO(2)-lipid IV(A) [periplasm] + Phosphate [cytosol]
   Genes: msbA [b0914]

161. L-leucine transport via ABC system (periplasm) (LEUabcpp)
   ATP C10H12N5O13P3 [cytosol] + H2O [cytosol] + leu-L [periplasm] => ADP C10H12N5O10P2 [cytosol] + H+ [cytosol] + leu-L [cytosol] + Phosphate [cytosol]
   Genes: (livG [b3455]) and (livF [b3454]) and (livH [b3457]) and (livJ [b3460]) and (livM [b3456]) or (livG [b3455]) and (livF [b3454]) and (livH [b3457]) and (livK [b3458]) and (livM [b3456])

162. L-leucine reversible transport via proton symport (periplasm) (LEUt2rpp)
   H+ [periplasm] + leu-L [periplasm] <=> H+ [cytosol] + leu-L [cytosol]
   Genes: brnQ [b0401]

163. L-Lyxose transport via proton symport (periplasm) (LYXt2pp)
   H+ [periplasm] + lyx-L [periplasm] => H+ [cytosol] + lyx-L [cytosol]
   Genes: rhaT [b3907]

164. L-lactate reversible transport via proton symport (periplasm) (L_LACt2rpp)
   H+ [periplasm] + lac-L [periplasm] <=> H+ [cytosol] + lac-L [cytosol]
   Genes: (lldP [b3603]) or (glcA [b2975])

165. D-Malate transport via proton symport (2 H) (periplasm) (MALDt2_2pp)
   2 H+ [periplasm] + mal-D [periplasm] => 2 H+ [cytosol] + mal-D [cytosol]
   Genes: dctA [b3528]

166. maltohexaose transport via ABC system (periplasm) (MALTHXabcpp)
   ATP C10H12N5O13P3 [cytosol] + H2O [cytosol] + Maltohexaose [periplasm] => ADP C10H12N5O10P2 [cytosol] + H+ [cytosol] + Maltohexaose [cytosol] + Phosphate [cytosol]
   Genes: (malK [b4035]) and (malG [b4032]) and (malF [b4033]) and (malE [b4034])

167. maltopentaose transport via ABC system (periplasm) (MALTPTabcpp)
   ATP C10H12N5O13P3 [cytosol] + H2O [cytosol] + Maltopentaose [periplasm] => ADP C10H12N5O10P2 [cytosol] + H+ [cytosol] + Maltopentaose [cytosol] + Phosphate [cytosol]
   Genes: (malG [b4032]) and (malK [b4035]) and (malF [b4033]) and (malE [b4034])

168. Maltotriose transport via ABC system (periplasm) (MALTTRabcpp), EC 3.6.3
   ATP C10H12N5O13P3 [cytosol] + H2O [cytosol] + Maltotriose C18H32O16 [periplasm] => ADP C10H12N5O10P2 [cytosol] + H+ [cytosol] + Maltotriose C18H32O16 [cytosol] + Phosphate [cytosol]
   Genes: (malG [b4032]) and (malK [b4035]) and (malF [b4033]) and (malE [b4034])

169. maltotetraose transport via ABC system (periplasm) (MALTTTRabcpp), EC 3.6.3
   ATP C10H12N5O13P3 [cytosol] + H2O [cytosol] + Maltotetraose [periplasm] => ADP C10H12N5O10P2 [cytosol] + H+ [cytosol] + Maltotetraose [cytosol] + Phosphate [cytosol]
   Genes: (malK [b4035]) and (malG [b4032]) and (malF [b4033]) and (malE [b4034])

170. maltose transport via ABC system (periplasm) (MALTabcpp), EC 3.6.3.19
   ATP C10H12N5O13P3 [cytosol] + H2O [cytosol] + malt [periplasm] => ADP C10H12N5O10P2 [cytosol] + H+ [cytosol] + malt [cytosol] + Phosphate [cytosol]
   Genes: (malG [b4032]) and (malK [b4035]) and (malF [b4033]) and (malE [b4034])

171. Malate transport via proton symport (2 H) (periplasm) (MALt2_2pp)
   2 H+ [periplasm] + mal-L [periplasm] => 2 H+ [cytosol] + mal-L [cytosol]
   Genes: dctA [b3528]

172. Malate transport via proton symport (3 H) (periplasm) (MALt2_3pp)
   3 H+ [periplasm] + mal-L [periplasm] => 3 H+ [cytosol] + mal-L [cytosol]
   Genes: (dcuB [b4123]) or (dcuA [b4138])

173. Mannose-6-phosphate transport via phosphate antiport (periplasm) (MAN6Pt6_2pp)
   D-Mannose 6-phosphate [periplasm] + 2 Phosphate [cytosol] => D-Mannose 6-phosphate [cytosol] + 2 Phosphate [periplasm]
   Genes: uhpT [b3666]

174. 2-O-alpha-mannosyl-D-glycerate transport via PEP:Pyr PTS (periplasm) (MANGLYCptspp)
   2(alpha-D-Mannosyl)-D-glycerate [periplasm] + pep [cytosol] => 2(alpha-D-Mannosyl-6-phosphate)-D-glycerate [cytosol] + pyr [cytosol]
   Genes: (ptsH [b2415]) and (ptsI [b2416]) and (mngA [b0731])

175. D-mannose transport via PEP:Pyr PTS (periplasm) (MANptspp)
   man [periplasm] + pep [cytosol] => D-Mannose 6-phosphate [cytosol] + pyr [cytosol]
   Genes: (ptsH [b2415]) and (ptsI [b2416]) and (manY [b1818]) and (manX [b1817]) and (manZ [b1819])

176. L-methionine S-oxide transport via ABC system (periplasm) (METSOX1abcpp)
   ATP C10H12N5O13P3 [cytosol] + H2O [cytosol] + metsox-S-L [periplasm] => ADP C10H12N5O10P2 [cytosol] + H+ [cytosol] + metsox-S-L [cytosol] + Phosphate [cytosol]

177. L-methionine R-oxide transport via ABC system (periplasm) (METSOX2abcpp)
   ATP C10H12N5O13P3 [cytosol] + H2O [cytosol] + metsox-R-L [periplasm] => ADP C10H12N5O10P2 [cytosol] + H+ [cytosol] + metsox-R-L [cytosol] + Phosphate [cytosol]

178. L-methionine transport via ABC system (periplasm) (METabcpp)
   ATP C10H12N5O13P3 [cytosol] + H2O [cytosol] + met-L [periplasm] => ADP C10H12N5O10P2 [cytosol] + H+ [cytosol] + met-L [cytosol] + Phosphate [cytosol]
   Genes: (metQ [b0197]) and (metN [b0199]) and (metI [b0198])

179. S-methylmethionine permease (periplasm) (MMETt2pp)
   H+ [periplasm] + mmet [periplasm] => H+ [cytosol] + mmet [cytosol]
   Genes: mmuP [b0260]

180. mannitol transport via PEP:Pyr PTS (periplasm) (MNLptspp)
   mnl [periplasm] + pep [cytosol] => D-Mannitol 1-phosphate [cytosol] + pyr [cytosol]
   Genes: (ptsH [b2415]) and (ptsI [b2416]) and (mtlA [b3599])

181. manganese (Mn+2) transport in via proton symport (periplasm) (MNt2pp)
   H+ [periplasm] + mn2 [periplasm] => H+ [cytosol] + mn2 [cytosol]
   Genes: mntH [b2392]

182. methanesulfonate transport via ABC system (periplasm) (MSO3abcpp)
   ATP C10H12N5O13P3 [cytosol] + H2O [cytosol] + mso3 [periplasm] => ADP C10H12N5O10P2 [cytosol] + H+ [cytosol] + mso3 [cytosol] + Phosphate [cytosol]
   Genes: (ssuB [b0933]) and (ssuC [b0934]) and (ssuA [b0936])

183. Nicotinic acid uptake (periplasm) (NACtpp)
   nac [periplasm] => nac [cytosol]

184. NMN permease (periplasm) (NMNPtpp)
   NMN C11H14N2O8P [periplasm] => NMN C11H14N2O8P [cytosol]
   Genes: pnuC [b0751]

185. NMN transport via NMN glycohydrolase (periplasm) (NMNt7pp), EC 3.2.2.14
   H2O [cytosol] + NMN C11H14N2O8P [periplasm] => H+ [cytosol] + ncam [cytosol] + r5p [cytosol]

186. Orotate transport via proton symport (2 H) (periplasm) (OROTt2_2pp)
   2 H+ [periplasm] + orot [periplasm] => 2 H+ [cytosol] + orot [cytosol]
   Genes: dctA [b3528]

187. phosphatidate transport via ABC system (n-C12:0, periplasm) (PA120abcpp)
   ATP C10H12N5O13P3 [cytosol] + H2O [cytosol] + 1,2-didodecanoyl-sn-glycerol 3-phosphate [cytosol] => ADP C10H12N5O10P2 [cytosol] + H+ [cytosol] + 1,2-didodecanoyl-sn-glycerol 3-phosphate [periplasm] + Phosphate [cytosol]
   Genes: msbA [b0914]

188. phosphatidate transport via ABC system (n-C14:0, periplasm) (PA140abcpp)
   ATP C10H12N5O13P3 [cytosol] + H2O [cytosol] + 1,2-ditetradecanoyl-sn-glycerol 3-phosphate [cytosol] => ADP C10H12N5O10P2 [cytosol] + H+ [cytosol] + 1,2-ditetradecanoyl-sn-glycerol 3-phosphate [periplasm] + Phosphate [cytosol]
   Genes: msbA [b0914]

189. phosphatidate transport via ABC system (n-C14:1, periplasm) (PA141abcpp)
   ATP C10H12N5O13P3 [cytosol] + H2O [cytosol] + 1,2-ditetradec-7-enoyl-sn-glycerol 3-phosphate [cytosol] => ADP C10H12N5O10P2 [cytosol] + H+ [cytosol] + 1,2-ditetradec-7-enoyl-sn-glycerol 3-phosphate [periplasm] + Phosphate [cytosol]
   Genes: msbA [b0914]

190. phosphatidate transport via ABC system (n-C16:0, periplasm) (PA160abcpp)
   ATP C10H12N5O13P3 [cytosol] + H2O [cytosol] + 1,2-dihexadecanoyl-sn-glycerol 3-phosphate [cytosol] => ADP C10H12N5O10P2 [cytosol] + H+ [cytosol] + 1,2-dihexadecanoyl-sn-glycerol 3-phosphate [periplasm] + Phosphate [cytosol]
   Genes: msbA [b0914]

191. phosphatidate transport via ABC system (n-C16:1, periplasm) (PA161abcpp)
   ATP C10H12N5O13P3 [cytosol] + H2O [cytosol] + 1,2-dihexadec-9-enoyl-sn-glycerol 3-phosphate [cytosol] => ADP C10H12N5O10P2 [cytosol] + H+ [cytosol] + 1,2-dihexadec-9-enoyl-sn-glycerol 3-phosphate [periplasm] + Phosphate [cytosol]
   Genes: msbA [b0914]

192. phosphatidate transport via ABC system (n-C18:0, periplasm) (PA180abcpp)
   ATP C10H12N5O13P3 [cytosol] + H2O [cytosol] + 1,2-dioctadecanoyl-sn-glycerol 3-phosphate [cytosol] => ADP C10H12N5O10P2 [cytosol] + H+ [cytosol] + 1,2-dioctadecanoyl-sn-glycerol 3-phosphate [periplasm] + Phosphate [cytosol]
   Genes: msbA [b0914]

193. phosphatidate transport via ABC system (n-C18:1, periplasm) (PA181abcpp)
   ATP C10H12N5O13P3 [cytosol] + H2O [cytosol] + 1,2-dioctadec-11-enoyl-sn-glycerol 3-phosphate [cytosol] => ADP C10H12N5O10P2 [cytosol] + H+ [cytosol] + 1,2-dioctadec-11-enoyl-sn-glycerol 3-phosphate [periplasm] + Phosphate [cytosol]
   Genes: msbA [b0914]

194. phosphatidylethanolamine transport via ABC system (n-C12:0, periplasm) (PE120abcpp)
   ATP C10H12N5O13P3 [cytosol] + H2O [cytosol] + Phosphatidylethanolamine (didodecanoyl, n-C12:0) [cytosol] => ADP C10H12N5O10P2 [cytosol] + H+ [cytosol] + Phosphatidylethanolamine (didodecanoyl, n-C12:0) [periplasm] + Phosphate [cytosol]
   Genes: msbA [b0914]

195. phosphatidylethanolamine transport via ABC system (n-C14:0, periplasm) (PE140abcpp)
   ATP C10H12N5O13P3 [cytosol] + H2O [cytosol] + Phosphatidylethanolamine (ditetradecanoyl, n-C14:0) [cytosol] => ADP C10H12N5O10P2 [cytosol] + H+ [cytosol] + Phosphatidylethanolamine (ditetradecanoyl, n-C14:0) [periplasm] + Phosphate [cytosol]
   Genes: msbA [b0914]

196. phosphatidylethanolamine transport via ABC system (n-C14:1, periplasm) (PE141abcpp)
   ATP C10H12N5O13P3 [cytosol] + H2O [cytosol] + Phosphatidylethanolamine (ditetradec-7-enoyl, n-C14:1) [cytosol] => ADP C10H12N5O10P2 [cytosol] + H+ [cytosol] + Phosphatidylethanolamine (ditetradec-7-enoyl, n-C14:1) [periplasm] + Phosphate [cytosol]
   Genes: msbA [b0914]

197. phosphatidylethanolamine transport via ABC system (n-C16:0, periplasm) (PE160abcpp)
   ATP C10H12N5O13P3 [cytosol] + H2O [cytosol] + Phosphatidylethanolamine (dihexadecanoyl, n-C16:0) [cytosol] => ADP C10H12N5O10P2 [cytosol] + H+ [cytosol] + Phosphatidylethanolamine (dihexadecanoyl, n-C16:0) [periplasm] + Phosphate [cytosol]
   Genes: msbA [b0914]

198. phosphatidylethanolamine transport via ABC system (n-C16:1, periplasm) (PE161abcpp)
   ATP C10H12N5O13P3 [cytosol] + H2O [cytosol] + Phosphatidylethanolamine (dihexadec-9enoyl, n-C16:1) [cytosol] => ADP C10H12N5O10P2 [cytosol] + H+ [cytosol] + Phosphatidylethanolamine (dihexadec-9enoyl, n-C16:1) [periplasm] + Phosphate [cytosol]
   Genes: msbA [b0914]

199. phosphatidylethanolamine transport via ABC system (n-C18:0, periplasm) (PE180abcpp)
   ATP C10H12N5O13P3 [cytosol] + H2O [cytosol] + Phosphatidylethanolamine (dioctadecanoyl, n-C18:0) [cytosol] => ADP C10H12N5O10P2 [cytosol] + H+ [cytosol] + Phosphatidylethanolamine (dioctadecanoyl, n-C18:0) [periplasm] + Phosphate [cytosol]
   Genes: msbA [b0914]

200. phosphatidylethanolamine transport via ABC system (n-C18:1, periplasm) (PE181abcpp)
   ATP C10H12N5O13P3 [cytosol] + H2O [cytosol] + Phosphatidylethanolamine (dioctadec-11-enoyl, n-C18:1) [cytosol] => ADP C10H12N5O10P2 [cytosol] + H+ [cytosol] + Phosphatidylethanolamine (dioctadec-11-enoyl, n-C18:1) [periplasm] + Phosphate [cytosol]
   Genes: msbA [b0914]

201. phosphatidylglycerol transport via ABC system (n-C12:0, periplasm) (PG120abcpp)
   ATP C10H12N5O13P3 [cytosol] + H2O [cytosol] + Phosphatidylglycerol (didodecanoyl, n-C12:0) [cytosol] => ADP C10H12N5O10P2 [cytosol] + H+ [cytosol] + Phosphatidylglycerol (didodecanoyl, n-C12:0) [periplasm] + Phosphate [cytosol]
   Genes: msbA [b0914]

202. phosphatidylglycerol transport via ABC system (n-C14:0, periplasm) (PG140abcpp)
   ATP C10H12N5O13P3 [cytosol] + H2O [cytosol] + Phosphatidylglycerol (ditetradecanoyl, n-C14:0) [cytosol] => ADP C10H12N5O10P2 [cytosol] + H+ [cytosol] + Phosphatidylglycerol (ditetradecanoyl, n-C14:0) [periplasm] + Phosphate [cytosol]
   Genes: msbA [b0914]

203. phosphatidylglycerol transport via ABC system (n-C14:1, periplasm) (PG141abcpp)
   ATP C10H12N5O13P3 [cytosol] + H2O [cytosol] + Phosphatidylglycerol (ditetradec-7-enoyl, n-C14:1) [cytosol] => ADP C10H12N5O10P2 [cytosol] + H+ [cytosol] + Phosphatidylglycerol (ditetradec-7-enoyl, n-C14:1) [periplasm] + Phosphate [cytosol]
   Genes: msbA [b0914]

204. phosphatidylglycerol transport via ABC system (n-C16:0, periplasm) (PG160abcpp)
   ATP C10H12N5O13P3 [cytosol] + H2O [cytosol] + Phosphatidylglycerol (dihexadecanoyl, n-C16:0) [cytosol] => ADP C10H12N5O10P2 [cytosol] + H+ [cytosol] + Phosphatidylglycerol (dihexadecanoyl, n-C16:0) [periplasm] + Phosphate [cytosol]
   Genes: msbA [b0914]

205. phosphatidylglycerol transport via ABC system (n-C16:1, periplasm) (PG161abcpp)
   ATP C10H12N5O13P3 [cytosol] + H2O [cytosol] + Phosphatidylglycerol (dihexadec-9-enoyl, n-C16:1) [cytosol] => ADP C10H12N5O10P2 [cytosol] + H+ [cytosol] + Phosphatidylglycerol (dihexadec-9-enoyl, n-C16:1) [periplasm] + Phosphate [cytosol]
   Genes: msbA [b0914]

206. phosphatidylglycerol transport via ABC system (n-C18:0, periplasm) (PG180abcpp)
   ATP C10H12N5O13P3 [cytosol] + H2O [cytosol] + Phosphatidylglycerol (dioctadecanoyl, n-C18:0) [cytosol] => ADP C10H12N5O10P2 [cytosol] + H+ [cytosol] + Phosphatidylglycerol (dioctadecanoyl, n-C18:0) [periplasm] + Phosphate [cytosol]
   Genes: msbA [b0914]

207. phosphatidylglycerol transport via ABC system (n-C18:1, periplasm) (PG181abcpp)
   ATP C10H12N5O13P3 [cytosol] + H2O [cytosol] + Phosphatidylglycerol (dioctadec-11-enoyl, n-C18:1) [cytosol] => ADP C10H12N5O10P2 [cytosol] + H+ [cytosol] + Phosphatidylglycerol (dioctadec-11-enoyl, n-C18:1) [periplasm] + Phosphate [cytosol]
   Genes: msbA [b0914]

208. phosphatidylglycerophosphate transport via ABC system (n-C12:0, periplasm) (PGP120abcpp)
   ATP C10H12N5O13P3 [cytosol] + H2O [cytosol] + Phosphatidylglycerophosphate (didodecanoyl, n-C12:0) [cytosol] => ADP C10H12N5O10P2 [cytosol] + H+ [cytosol] + Phosphatidylglycerophosphate (didodecanoyl, n-C12:0) [periplasm] + Phosphate [cytosol]
   Genes: msbA [b0914]

209. phosphatidylglycerophosphate transport via ABC system (n-C14:0, periplasm) (PGP140abcpp)
   ATP C10H12N5O13P3 [cytosol] + H2O [cytosol] + Phosphatidylglycerophosphate (ditetradecanoyl, n-C14:0) [cytosol] => ADP C10H12N5O10P2 [cytosol] + H+ [cytosol] + Phosphatidylglycerophosphate (ditetradecanoyl, n-C14:0) [periplasm] + Phosphate [cytosol]
   Genes: msbA [b0914]

210. phosphatidylglycerophosphate transport via ABC system (n-C14:1, periplasm) (PGP141abcpp)
   ATP C10H12N5O13P3 [cytosol] + H2O [cytosol] + Phosphatidylglycerophosphate (ditetradec-7-enoyl, n-C14:1) [cytosol] => ADP C10H12N5O10P2 [cytosol] + H+ [cytosol] + Phosphatidylglycerophosphate (ditetradec-7-enoyl, n-C14:1) [periplasm] + Phosphate [cytosol]
   Genes: msbA [b0914]

211. phosphatidylglycerophosphate transport via ABC system (n-C16:0, periplasm) (PGP160abcpp)
   ATP C10H12N5O13P3 [cytosol] + H2O [cytosol] + Phosphatidylglycerophosphate (dihexadecanoyl, n-C16:0) [cytosol] => ADP C10H12N5O10P2 [cytosol] + H+ [cytosol] + Phosphatidylglycerophosphate (dihexadecanoyl, n-C16:0) [periplasm] + Phosphate [cytosol]
   Genes: msbA [b0914]

212. phosphatidylglycerophosphate transport via ABC system (n-C16:1, periplasm) (PGP161abcpp)
   ATP C10H12N5O13P3 [cytosol] + H2O [cytosol] + Phosphatidylglycerophosphate (dihexadec-9-enoyl, n-C16:1) [cytosol] => ADP C10H12N5O10P2 [cytosol] + H+ [cytosol] + Phosphatidylglycerophosphate (dihexadec-9-enoyl, n-C16:1) [periplasm] + Phosphate [cytosol]
   Genes: msbA [b0914]

213. phosphatidylglycerophosphate transport via ABC system (n-C18:0, periplasm) (PGP180abcpp)
   ATP C10H12N5O13P3 [cytosol] + H2O [cytosol] + Phosphatidylglycerophosphate (dioctadecanoyl, n-C18:0) [cytosol] => ADP C10H12N5O10P2 [cytosol] + H+ [cytosol] + Phosphatidylglycerophosphate (dioctadecanoyl, n-C18:0) [periplasm] + Phosphate [cytosol]
   Genes: msbA [b0914]

214. phosphatidylglycerophosphate transport via ABC system (n-C18:1, periplasm) (PGP181abcpp)
   ATP C10H12N5O13P3 [cytosol] + H2O [cytosol] + Phosphatidylglycerophosphate (dioctadec-11-enoyl, n-C18:1) [cytosol] => ADP C10H12N5O10P2 [cytosol] + H+ [cytosol] + Phosphatidylglycerophosphate (dioctadec-11-enoyl, n-C18:1) [periplasm] + Phosphate [cytosol]
   Genes: msbA [b0914]

215. protoheme transport via ABC system (periplasm) (PHEMEabcpp), EC 3.6.3.41
   ATP C10H12N5O13P3 [cytosol] + H2O [cytosol] + Protoheme C34H30FeN4O4 [cytosol] => ADP C10H12N5O10P2 [cytosol] + H+ [cytosol] + Protoheme C34H30FeN4O4 [periplasm] + Phosphate [cytosol]
   Genes: (ccmA [b2201]) and (ccmC [b2199]) and (ccmB [b2200])

216. L-phenylalanine reversible transport via proton symport (periplasm) (PHEt2rpp)
   H+ [periplasm] + phe-L [periplasm] <=> H+ [cytosol] + phe-L [cytosol]
   Genes: (pheP [b0576]) or (aroP [b0112])

217. Pantothenate sodium symporter (periplasm) (PNTOt4pp)
   Sodium [periplasm] + (R)-Pantothenate [periplasm] => Sodium [cytosol] + (R)-Pantothenate [cytosol]
   Genes: panF [b3258]

218. propanal transport via channel (periplasm) (PPALtpp)
   ppal [cytosol] <=> ppal [periplasm]

219. Na+/Propionate symporter (periplasm) (PPAt4pp)
   Sodium [periplasm] + ppa [periplasm] => Sodium [cytosol] + ppa [cytosol]
   Genes: putP [b1015]

220. 3-phenylpropionate transport via proton symport, reversible (periplasm) (PPPNt2rpp)
   H+ [periplasm] + pppn [periplasm] <=> H+ [cytosol] + pppn [cytosol]
   Genes: hcaT [b2536]

221. L-Prolinylglycine (Pro-Gly) transport via ABC system (periplasm) (PROGLYabcpp)
   ATP C10H12N5O13P3 [cytosol] + H2O [cytosol] + L-Prolinylglycine [periplasm] => ADP C10H12N5O10P2 [cytosol] + H+ [cytosol] + Phosphate [cytosol] + L-Prolinylglycine [cytosol]
   Genes: (dppB [b3543]) and (dppF [b3540]) and (dppD [b3541]) and (dppC [b3542]) and (dppA [b3544])

222. L-proline transport via ABC system (periplasm) (PROabcpp)
   ATP C10H12N5O13P3 [cytosol] + H2O [cytosol] + pro-L [periplasm] => ADP C10H12N5O10P2 [cytosol] + H+ [cytosol] + Phosphate [cytosol] + pro-L [cytosol]
   Genes: (proX [b2679]) and (proV [b2677]) and (proW [b2678])

223. L-proline reversible transport via proton symport (periplasm) (PROt2rpp)
   H+ [periplasm] + pro-L [periplasm] <=> H+ [cytosol] + pro-L [cytosol]
   Genes: proP [b4111]

224. Na+/Proline-L symporter (periplasm) (PROt4pp)
   Sodium [periplasm] + pro-L [periplasm] => Sodium [cytosol] + pro-L [cytosol]
   Genes: putP [b1015]

225. psicoselysine transport via proton symport (periplasm) (PSCLYSt2pp)
   H+ [periplasm] + Psicoselysine [periplasm] => H+ [cytosol] + Psicoselysine [cytosol]
   Genes: frlA [b3370]

226. putrescine transport via ABC system (periplasm) (PTRCabcpp), EC 3.6.3.31
   ATP C10H12N5O13P3 [cytosol] + H2O [cytosol] + ptrc [periplasm] => ADP C10H12N5O10P2 [cytosol] + H+ [cytosol] + Phosphate [cytosol] + ptrc [cytosol]
   Genes: (potD [b1123]) and (potC [b1124]) and (potB [b1125]) and (potA [b1126]) or (ydcV [b1443]) and (ydcU [b1442]) and (ydcS [b1440]) and (ydcT [b1441]) or (potI [b0857]) and (potG [b0855]) and (potH [b0856]) and (potF [b0854])

227. putrescine/ornithine antiporter (periplasm) (PTRCORNt7pp)
   orn [cytosol] + ptrc [periplasm] <=> orn [periplasm] + ptrc [cytosol]
   Genes: potE [b0692]

228. arginine/ornithine antiporter (periplasm) (ARGORNt7pp)
   arg-L [periplasm] + orn [cytosol] <=> arg-L [cytosol] + orn [periplasm]
   Genes: ydgI [b1605]

229. Arginine/agmatine antiport (periplasm) (ARGAGMt7pp)
   agm [cytosol] + arg-L [periplasm] <=> agm [periplasm] + arg-L [cytosol]
   Genes: adiC [b4115]

230. L-arginine transport out via proton antiport (cytoplasm to periplasm) (ARGt3pp)
   arg-L [cytosol] + H+ [periplasm] => arg-L [periplasm] + H+ [cytosol]
   Genes: argO [b2923]

231. L-arginine transport via ABC system (periplasm) (ARGabcpp), EC 3.6.3.21
   arg-L [periplasm] + ATP C10H12N5O13P3 [cytosol] + H2O [cytosol] => ADP C10H12N5O10P2 [cytosol] + arg-L [cytosol] + H+ [cytosol] + Phosphate [cytosol]
   Genes: (artJ [b0860]) and (artM [b0861]) and (artI [b0863]) and (artP [b0864]) and (artQ [b0862]) or (argT [b2310]) and (hisM [b2307]) and (hisQ [b2308]) and (hisP [b2306])

232. ornithine transport via ABC system (periplasm) (ORNabcpp), EC 3.6.3.21
   ATP C10H12N5O13P3 [cytosol] + H2O [cytosol] + orn [periplasm] => ADP C10H12N5O10P2 [cytosol] + H+ [cytosol] + orn [cytosol] + Phosphate [cytosol]
   Genes: (argT [b2310]) and (hisQ [b2308]) and (hisM [b2307]) and (hisP [b2306])

233. putrescine transport in via proton symport (PTRCt2pp)
   H+ [periplasm] + ptrc [periplasm] => H+ [cytosol] + ptrc [cytosol]
   Genes: (puuP [b1296]) or (potE [b0692])

234. D-ribose transport via ABC system (periplasm) (RIBabcpp), EC 3.6.3.17
   ATP C10H12N5O13P3 [cytosol] + H2O [cytosol] + rib-D [periplasm] => ADP C10H12N5O10P2 [cytosol] + H+ [cytosol] + Phosphate [cytosol] + rib-D [cytosol]
   Genes: (yjfF [b4231]) and (ytfR [b4485]) and (ytfQ [b4227]) and (ytfT [b4230]) or (alsA [b4087]) and (alsC [b4086]) and (alsB [b4088]) or (rbsC [b3750]) and (rbsA [b3749]) and (rbsD [b3748]) and (rbsB [b3751])

235. L-rhamnose transport via proton symport (periplasm) (RMNtpp)
   H+ [periplasm] + rmn [periplasm] => H+ [cytosol] + rmn [cytosol]
   Genes: rhaT [b3907]

236. D-sorbitol transport via PEP:Pyr PTS (periplasm) (SBTptspp)
   pep [cytosol] + sbt-D [periplasm] => pyr [cytosol] + D-Sorbitol 6-phosphate [cytosol]
   Genes: (ptsH [b2415]) and (srlE [b2703]) and (srlA [b2702]) and (ptsI [b2416]) and (srlB [b2704])

237. L-serine reversible transport via proton symport (periplasm) (SERt2rpp)
   H+ [periplasm] + ser-L [periplasm] <=> H+ [cytosol] + ser-L [cytosol]
   Genes: (sdaC [b2796]) or (tdcC [b3116])

238. L-serine via sodium symport (periplasm) (SERt4pp)
   Sodium [periplasm] + ser-L [periplasm] => Sodium [cytosol] + ser-L [cytosol]
   Genes: sstT [b3089]

239. shikimate transport in via proton symport (periplasm) (SKMt2pp)
   H+ [periplasm] + skm [periplasm] => H+ [cytosol] + skm [cytosol]
   Genes: shiA [b1981]

240. sucrose transport via PEP:Pyr  (periplasm) (SUCptspp)
   pep [cytosol] + sucr [periplasm] => pyr [cytosol] + Sucrose 6-phosphate [cytosol]
   Genes: (ptsH [b2415]) and (murP [b2429]) and (crr [b2417]) and (ptsI [b2416])

241. sulfoacetate transport via ABC system (periplasm) (SULFACabcpp)
   ATP C10H12N5O13P3 [cytosol] + H2O [cytosol] + Sulfoacetate [periplasm] => ADP C10H12N5O10P2 [cytosol] + H+ [cytosol] + Phosphate [cytosol] + Sulfoacetate [cytosol]
   Genes: (ssuB [b0933]) and (ssuA [b0936]) and (ssuC [b0934])

242. taurine transport via ABC system (periplasm) (TAURabcpp), EC 3.6.3.36
   ATP C10H12N5O13P3 [cytosol] + H2O [cytosol] + taur [periplasm] => ADP C10H12N5O10P2 [cytosol] + H+ [cytosol] + Phosphate [cytosol] + taur [cytosol]
   Genes: (tauC [b0367]) and (tauA [b0365]) and (tauB [b0366])

243. thymidine transport in via proton symport (periplasm) (THMDt2pp)
   H+ [periplasm] + Thymidine C10H14N2O5 [periplasm] => H+ [cytosol] + Thymidine C10H14N2O5 [cytosol]
   Genes: (nupG [b2964]) or (nupC [b2393])

244. thymidine transport in via proton symport, reversible (periplasm) (THMDt2rpp)
   H+ [periplasm] + Thymidine C10H14N2O5 [periplasm] <=> H+ [cytosol] + Thymidine C10H14N2O5 [cytosol]
   Genes: xapB [b2406]

245. thiamine transport via ABC system (periplasm) (THMabcpp)
   ATP C10H12N5O13P3 [cytosol] + H2O [cytosol] + thm [periplasm] => ADP C10H12N5O10P2 [cytosol] + H+ [cytosol] + Phosphate [cytosol] + thm [cytosol]
   Genes: (thiQ [b0066]) and (thiP [b0067]) and (thiB [b0068])

246. thymine transport out via proton antiport (periplasm) (THYMt3pp)
   H+ [periplasm] + thym [cytosol] => H+ [cytosol] + thym [periplasm]

247. trehalose transport via PEP:Pyr PTS (periplasm) (TREptspp), EC 2.7.1.69
   pep [cytosol] + tre [periplasm] => pyr [cytosol] + Alpha,alpha'-Trehalose 6-phosphate [cytosol]
   Genes: (ptsH [b2415]) and (crr [b2417]) and (ptsI [b2416]) and (treB [b4240])

248. L-tryptophan reversible transport via proton symport (periplasm) (TRPt2rpp)
   H+ [periplasm] + trp-L [periplasm] <=> H+ [cytosol] + trp-L [cytosol]
   Genes: (aroP [b0112]) or (tnaB [b3709]) or (mtr [b3161])

249. L-tyrosine reversible transport via proton symport (periplasm) (TYRt2rpp)
   H+ [periplasm] + tyr-L [periplasm] <=> H+ [cytosol] + tyr-L [cytosol]
   Genes: (tyrP [b1907]) or (pheP [b0576]) or (aroP [b0112])

250. uracil transport in via proton symport (periplasm) (URAt2pp)
   H+ [periplasm] + ura [periplasm] => H+ [cytosol] + ura [cytosol]
   Genes: uraA [b2497]

251. uracil transport in via proton symport, reversible (periplasm) (URAt2rpp)
   H+ [periplasm] + ura [periplasm] <=> H+ [cytosol] + ura [cytosol]
   Genes: rutG [b1006]

252. Urea transport via facilitate diffusion (periplasm) (UREAtpp)
   Urea CH4N2O [periplasm] <=> Urea CH4N2O [cytosol]
   Genes: glpF [b3927]

253. uridine transport in via proton symport (periplasm) (URIt2pp)
   H+ [periplasm] + uri [periplasm] => H+ [cytosol] + uri [cytosol]
   Genes: (nupG [b2964]) or (nupC [b2393])

254. uridine transport in via proton symport, reversible (periplasm) (URIt2rpp)
   H+ [periplasm] + uri [periplasm] <=> H+ [cytosol] + uri [cytosol]
   Genes: xapB [b2406]

255. L-valine transport via ABC system (periplasm) (VALabcpp)
   ATP C10H12N5O13P3 [cytosol] + H2O [cytosol] + val-L [periplasm] => ADP C10H12N5O10P2 [cytosol] + H+ [cytosol] + Phosphate [cytosol] + val-L [cytosol]
   Genes: (livG [b3455]) and (livF [b3454]) and (livJ [b3460]) and (livH [b3457]) and (livM [b3456])

256. L-valine reversible transport via proton symport (periplasm) (VALt2rpp)
   H+ [periplasm] + val-L [periplasm] <=> H+ [cytosol] + val-L [cytosol]
   Genes: brnQ [b0401]

257. xanthine transport in via proton symport (periplasm) (XANt2pp)
   H+ [periplasm] + xan [periplasm] => H+ [cytosol] + xan [cytosol]
   Genes: xanP [b3654]

258. xanthine reversible transport (periplasm) (XANtpp)
   xan [periplasm] <=> xan [cytosol]

259. Xanthosine transport via proton symport (periplasm) (XTSNt2rpp)
   H+ [periplasm] + xtsn [periplasm] <=> H+ [cytosol] + xtsn [cytosol]
   Genes: xapB [b2406]

260. L-xylulose transport in via proton symport (periplasm) (XYLUt2pp)
   H+ [periplasm] + xylu-L [periplasm] => H+ [cytosol] + xylu-L [cytosol]
   Genes: (yiaM [b3577]) and (yiaN [b3578]) and (yiaO [b3579])

261. D-xylose transport via ABC system (periplasm) (XYLabcpp)
   ATP C10H12N5O13P3 [cytosol] + H2O [cytosol] + xyl-D [periplasm] => ADP C10H12N5O10P2 [cytosol] + H+ [cytosol] + Phosphate [cytosol] + xyl-D [cytosol]
   Genes: (xylH [b3568]) and (xylF [b3566]) and (xylG [b3567])

262. D-xylose transport in via proton symport (periplasm) (XYLt2pp)
   H+ [periplasm] + xyl-D [periplasm] => H+ [cytosol] + xyl-D [cytosol]
   Genes: xylE [b4031]

263. Adenosylcobalamin transport via ABC system (periplasm) (ADOCBLabcpp)
   ATP C10H12N5O13P3 [cytosol] + H2O [cytosol] + Adenosylcobalamin [periplasm] => ADP C10H12N5O10P2 [cytosol] + H+ [cytosol] + Phosphate [cytosol] + Adenosylcobalamin [cytosol]

264. AP4AH (ASO3t8pp), EC 3.6.3.16
   ATP C10H12N5O13P3 [cytosol] + H2O [cytosol] + aso3 [cytosol] => ADP C10H12N5O10P2 [cytosol] + H+ [cytosol] + Phosphate [cytosol] + aso3 [periplasm]

265. EX_ag(e) (GLYBabcpp)
   ATP C10H12N5O13P3 [cytosol] + H2O [cytosol] + glyb [periplasm] => ADP C10H12N5O10P2 [cytosol] + H+ [cytosol] + Phosphate [cytosol] + glyb [cytosol]

266. EX_cd2(e) (GLYBt2pp)
   H+ [periplasm] + glyb [periplasm] => H+ [cytosol] + glyb [cytosol]

267. GOFUCR (INOSTt4pp)
   Myo-Inositol [periplasm] + Sodium [periplasm] => Sodium [cytosol] + Myo-Inositol [cytosol]

268. LPLIPAL2ATE161 (METDabcpp)
   ATP C10H12N5O13P3 [cytosol] + H2O [cytosol] + met-D [periplasm] => ADP C10H12N5O10P2 [cytosol] + H+ [cytosol] + Phosphate [cytosol] + met-D [cytosol]

269. NTP12 (PACALDt2rpp)
   H+ [periplasm] + Phenylacetaldehyde [periplasm] <=> H+ [cytosol] + Phenylacetaldehyde [cytosol]

270. L-arabinose transport via ABC system (periplasm) (ARBabcpp), EC 3.6.3.17
   arab-L [periplasm] + ATP C10H12N5O13P3 [cytosol] + H2O [cytosol] => ADP C10H12N5O10P2 [cytosol] + arab-L [cytosol] + H+ [cytosol] + Phosphate [cytosol]
   Genes: (araG [b1900]) and (araH [b4460]) and (araF [b1901])

271. L-arabinose transport via proton symport (periplasm) (ARBt2rpp)
   arab-L [periplasm] + H+ [periplasm] <=> arab-L [cytosol] + H+ [cytosol]
   Genes: araE [b2841]

272. L-arabinose transport via proton antiport (periplasm) (ARBt3ipp)
   arab-L [cytosol] + H+ [periplasm] => arab-L [periplasm] + H+ [cytosol]
   Genes: ydeA [b1528]

273. Lysine/Cadaverine antiporter (periplasm) (CADVtpp)
   1,5-Diaminopentane [cytosol] + H+ [periplasm] + lys-L [periplasm] => 1,5-Diaminopentane [periplasm] + H+ [cytosol] + lys-L [cytosol]
   Genes: cadB [b4132]

274. L-lysine transport out via proton antiport (cytoplasm to periplasm) (LYSt3pp)
   H+ [periplasm] + lys-L [cytosol] => H+ [cytosol] + lys-L [periplasm]
   Genes: argO [b2923]

275. L-lysine transport via ABC system (periplasm) (LYSabcpp), EC 3.6.3.21
   ATP C10H12N5O13P3 [cytosol] + H2O [cytosol] + lys-L [periplasm] => ADP C10H12N5O10P2 [cytosol] + H+ [cytosol] + lys-L [cytosol] + Phosphate [cytosol]
   Genes: (argT [b2310]) and (hisM [b2307]) and (hisQ [b2308]) and (hisP [b2306])

276. L-lysine transport in via proton symport (periplasm) (LYSt2pp)
   H+ [periplasm] + lys-L [periplasm] => H+ [cytosol] + lys-L [cytosol]
   Genes: lysP [b2156]

277. D-carnitine transport via ABC system (periplasm) (CRNDabcpp)
   ATP C10H12N5O13P3 [cytosol] + crn-D [periplasm] + H2O [cytosol] => ADP C10H12N5O10P2 [cytosol] + crn-D [cytosol] + H+ [cytosol] + Phosphate [cytosol]
   Genes: (proV [b2677]) and (proX [b2679]) and (proW [b2678])

278. D-carnitine outward transport (H+ antiport) (CRNDt2rpp)
   crn-D [periplasm] + H+ [periplasm] <=> crn-D [cytosol] + H+ [cytosol]
   Genes: proP [b4111]

279. L-carnitine/D-carnitine antiporter (periplasm) (CRNt8pp)
   crn-D [cytosol] + crn [periplasm] => crn-D [periplasm] + crn [cytosol]
   Genes: caiT [b0040]

280. L-cysteine export via ABC system (cytoplasm to periplasm) (CYSabc2pp), EC 3.6.3.21
   ATP C10H12N5O13P3 [cytosol] + cys-L [cytosol] + H2O [cytosol] => ADP C10H12N5O10P2 [cytosol] + cys-L [periplasm] + H+ [cytosol] + Phosphate [cytosol]
   Genes: (cydD [b0887]) and (cydC [b0886])

281. L-cysteine uptake via ABC system (periplasm) (CYSabcpp), EC 3.6.3.21
   ATP C10H12N5O13P3 [cytosol] + cys-L [periplasm] + H2O [cytosol] => ADP C10H12N5O10P2 [cytosol] + cys-L [cytosol] + H+ [cytosol] + Phosphate [cytosol]

282. L-cysteine export via facilitated transport (CYStpp)
   cys-L [cytosol] => cys-L [periplasm]
   Genes: (eamB [b2578]) or (eamA [b1533])

283. formate transport via proton symport (uptake only, periplasm) (FORt2pp)
   for [periplasm] + H+ [periplasm] => for [cytosol] + H+ [cytosol]
   Genes: (focA [b0904]) or (focB [b2492])

284. formate transport via diffusion (cytoplasm to periplasm) (FORtppi)
   for [cytosol] => for [periplasm]
   Genes: (focA [b0904]) or (focB [b2492])

285. glutathione export via ABC system (cytoplasm to periplasm) (GTHRDabc2pp)
   ATP C10H12N5O13P3 [cytosol] + Reduced glutathione [cytosol] + H2O [cytosol] => ADP C10H12N5O10P2 [cytosol] + Reduced glutathione [periplasm] + H+ [cytosol] + Phosphate [cytosol]
   Genes: (cydD [b0887]) and (cydC [b0886])

286. Reduced glutathione via ABC system (periplasm) (GTHRDabcpp)
   ATP C10H12N5O13P3 [cytosol] + Reduced glutathione [periplasm] + H2O [cytosol] => ADP C10H12N5O10P2 [cytosol] + Reduced glutathione [cytosol] + H+ [cytosol] + Phosphate [cytosol]
   Genes: (gsiA [b0829]) and (gsiD [b0832]) and (gsiC [b0831]) and (gsiB [b0830])

287. Indole transport via proton symport, irreversible (periplasm) (INDOLEt2pp)
   H+ [cytosol] + Indole [cytosol] => H+ [periplasm] + Indole [periplasm]
   Genes: acrE [b3265] and acrF [b3266]

288. Indole transport via proton symport, reversible (periplasm) (INDOLEt2rpp)
   H+ [periplasm] + Indole [periplasm] <=> H+ [cytosol] + Indole [cytosol]
   Genes: mtr [b3161]

289. Lactose transport via proton aniport (periplasm) (LCTSt3ipp)
   H+ [periplasm] + lcts [cytosol] => H+ [cytosol] + lcts [periplasm]
   Genes: (setB [b2170]) or (ydeA [b1528]) or (setA [b0070])

290. Lactose transport via proton symport (periplasm) (LCTStpp)
   H+ [periplasm] + lcts [periplasm] <=> H+ [cytosol] + lcts [cytosol]
   Genes: lacY [b0343]

291. melibiose transport in via symport (periplasm) (MELIBt2pp)
   H+ [periplasm] + Melibiose C12H22O11 [periplasm] => H+ [cytosol] + Melibiose C12H22O11 [cytosol]
   Genes: melB [b4120]

292. melibiose transport in via antiport (periplasm) (MELIBt3ipp)
   H+ [periplasm] + Melibiose C12H22O11 [cytosol] => H+ [cytosol] + Melibiose C12H22O11 [periplasm]
   Genes: ydeA [b1528]

293. L-threonine transport via ABC system (periplasm) (THRabcpp)
   ATP C10H12N5O13P3 [cytosol] + H2O [cytosol] + thr-L [periplasm] => ADP C10H12N5O10P2 [cytosol] + H+ [cytosol] + Phosphate [cytosol] + thr-L [cytosol]
   Genes: (livG [b3455]) and (livF [b3454]) and (livH [b3457]) and (livJ [b3460]) and (livM [b3456])

294. L-threonine efflux transport via proton antiport (periplasm) (THRt2pp)
   H+ [periplasm] + thr-L [cytosol] => H+ [cytosol] + thr-L [periplasm]
   Genes: (rhtA [b0813]) or (rhtC [b3823])

295. L-threonine reversible transport via proton symport (periplasm) (THRt2rpp)
   H+ [periplasm] + thr-L [periplasm] <=> H+ [cytosol] + thr-L [cytosol]
   Genes: tdcC [b3116]

296. L-threonine  via sodium symport (periplasm) (THRt4pp)
   Sodium [periplasm] + thr-L [periplasm] => Sodium [cytosol] + thr-L [cytosol]
   Genes: sstT [b3089]